6-hydroxymethyl-dihydropterin diphosphate biosynthesis II (Methanocaldococcus) in Massilia sp. BSC265
Subsystem of 1549812.0 (lanl/friendlyNets), a genome-scale metabolic model of Massilia sp. BSC265. It holds 3 reactions.
The model file names no subsystems; reactions are grouped by the subsystem or pathway that their identifiers have in BiGG, VMH, KEGG or MetaCyc, so a group may be only a fragment of its pathway.

1. GTP cyclohydrolase IV (rxn20834_c0), EC 3.5.4.39
   H2O + GTP -> PPi + Formate + 2 H+ + (4R)-4-[(S)-(2-amino-4-oxo-3,4,7,8-tetrahydropteridin-6-yl)(hydroxy)methyl]-1,3,2-dioxaphospholan-2-olate 2-oxide  (cytosol)

2. 7,8-dihydroneopterin 2',3'-cyclic phosphate 2'-phosphodiesterase (rxn22816_c0)
   (4R)-4-[(S)-(2-amino-4-oxo-3,4,7,8-tetrahydropteridin-6-yl)(hydroxy)methyl]-1,3,2-dioxaphospholan-2-olate 2-oxide + H2O -> (1S,2R)-1-(2-amino-4-oxo-3,4,7,8-tetrahydropteridin-6-yl)-1,3-dihydroxypropan-2-yl phosphate + H+  (cytosol)

3. RXN-12358 (rxn22817_c0), EC 3.6.1.-
   H2O + (1S,2R)-1-(2-amino-4-oxo-3,4,7,8-tetrahydropteridin-6-yl)-1,3-dihydroxypropan-2-yl phosphate -> Phosphate + Dihydroneopterin  (cytosol)